1496.5987.PATRIC.KEGGprot.bhi (csbl/cdifficile_diet_interactions): Citrate cycle (TCA cycle)
Organism: an organism or community that the file does not name
5 reactions and 5 genes.
The model file names no subsystems; reactions are grouped by the subsystem or pathway that their identifiers have in BiGG, VMH, KEGG or MetaCyc, so a group may be only a fragment of its pathway.
The model names genes by KEGG entries, such as cdf:CD630_10040. These are probably homologs, not this organism's own genes.

- L-Malate <-> H2O + Fumarate in the cytosol. Fumarate Hydratase (EC 4.2.1.2), encoded by cdf:CD630_10040 or cdf:CD630_10030.
- Succinate + Q <-> QH2 + Fumarate in the cytosol. Complex_II (EC 1.3.5.1), encoded by abae:CL176_02520.
- ATP + Pyruvate + H2CO3 -> ADP + Phosphate + Oxaloacetate + H+ in the cytosol. Pyruvic Carboxylase (EC 6.4.1.1), encoded by cdf:CD630_00210.
- Citrate <-> H2O + cis-Aconitate in the cytosol. Aconitate Hydratase (EC 4.2.1.3, 4.2.1.4), encoded by cdf:CD630_08330.
- cis-Aconitate + H2O <-> Isocitrate in the cytosol. Aconitate Hydratase, Cytoplasmic, Putative / Citrate Hydro-Lyase/Aconitase, Putative (EC 4.2.1.3), encoded by cdf:CD630_08330.